iML1515_04132017 (SBRG/iML1515_GP): Citric Acid Cycle
Organism: Escherichia coli str. K-12 substr. MG1655
14 reactions and 22 genes.

1. fumarate reductase (FRD3), EC 1.3.99.1
   Fumarate + 2-Demethylmenaquinol 8 → Succinate + 2-Demethylmenaquinone 8  (cytosol)
   Genes: frdC and frdD and frdB and frdA

2. succinyl-CoA synthetase (ADP-forming) (SUCOAS), EC 6.2.1.5
   ATP + Succinate + Coenzyme A ⇌ Succinyl-CoA + ADP + Phosphate  (cytosol)
   Genes: sucD and sucC

3. fumarase (FUM), EC 4.2.1.2
   H2O + Fumarate ⇌ L-Malate  (cytosol)
   Genes: fumA or fumB or fumC

4. malate dehydrogenase (MDH), EC 1.1.1.299, 1.1.1.37
   L-Malate + Nicotinamide adenine dinucleotide ⇌ Nicotinamide adenine dinucleotide - reduced + Oxaloacetate + H+  (cytosol)
   Genes: mdh

5. citrate synthase (CS), EC 2.3.3.1, 2.3.3.16, 2.3.3.3
   H2O + Acetyl-CoA + Oxaloacetate → Citrate + Coenzyme A + H+  (cytosol)
   Genes: gltA

6. Citrate lyase (CITL), EC 4.1.3.6
   Citrate → Acetate + Oxaloacetate  (cytosol)
   Genes: citX and (citD and citE and citF)

7. aconitase (half-reaction A, Citrate hydro-lyase) (ACONTa), EC 4.2.1.3
   Citrate ⇌ H2O + acon__C  (cytosol)
   Genes: acnB or acnA

8. aconitase (half-reaction B, Isocitrate hydro-lyase) (ACONTb), EC 4.2.1.3
   H2O + acon__C ⇌ Isocitrate  (cytosol)
   Genes: acnB or acnA

9. isocitrate dehydrogenase (NADP) (ICDHyr), EC 1.1.1.42
   Isocitrate + Nicotinamide adenine dinucleotide phosphate ⇌ 2-Oxoglutarate + CO2 + Nicotinamide adenine dinucleotide phosphate - reduced  (cytosol)
   Genes: icd

10. 2-Oxoglutarate dehydrogenase (AKGDH), EC 1.2.1.52, 1.2.4.2, 1.8.1.4
   2-Oxoglutarate + Coenzyme A + Nicotinamide adenine dinucleotide → Nicotinamide adenine dinucleotide - reduced + Succinyl-CoA + CO2  (cytosol)
   Genes: sucB and lpd and sucA

11. Malate dehydrogenase (menaquinone 8 as acceptor) (MDH3)
   L-Malate + Menaquinone 8 → Oxaloacetate + Menaquinol 8  (cytosol)
   Genes: mqo

12. fumarate reductase (FRD2)
   Fumarate + Menaquinol 8 → Succinate + Menaquinone 8  (cytosol)
   Genes: frdC and frdD and frdB and frdA

13. Malate dehydrogenase (ubiquinone 8 as acceptor) (MDH2)
   L-Malate + Ubiquinone-8 → Ubiquinol-8 + Oxaloacetate  (cytosol)
   Genes: mqo

14. malate oxidase (MOXi)
   O2 + L-Malate → Oxaloacetate + Hydrogen peroxide  (cytosol)

Genes: gltA, icd, frdC, frdD, frdB, frdA, mdh, fumA, fumB, fumC, citX, citD, citE, citF, sucB, lpd, sucA, mqo, sucD, sucC, acnB, acnA